2014_09_30_DEAD (marichards/methanococcus): Methane metabolism
Organism: an organism or community that the file does not name
14 reactions and 30 genes.
The model file names no subsystems; reactions are grouped by the subsystem or pathway that their identifiers have in BiGG, VMH, KEGG or MetaCyc, so a group may be only a fragment of its pathway.

reaction | equation | compartment | EC | gene rule | PMID
rxn07307_c0: (2R)-O-phospho-3-sulfolactate sulfo-lyase | Sulfite + Phosphoenolpyruvate → 2R-Phosphosulfolactate | cytosol | 4.4.1.19 | mmp0273 | -
rxn04036_c0: (R)-2-phospho-3-sulfolactate phosphohydrolase | H2O + 2R-Phosphosulfolactate → H + Phosphate + (2R)-3-sulfolactate | cytosol | 3.1.3.71 | mmp0161 | -
rxn00786_c0: D-Fructose-1,6-bisphosphate D-glyceraldehyde-3-phosphate-lyase | D-fructose-1_6-bisphosphate ⇌ Glycerone-phosphate + Glyceraldehyde3-phosphate | cytosol | 4.1.2.13 | mmp0293 | -
rxn00549_c0: D-Fructose-1,6-bisphosphate 1-phosphohydrolase | H2O + D-fructose-1_6-bisphosphate ⇌ H + Phosphate + D-fructose-6-phosphate | cytosol | 3.1.3.11 | mmp0317 | -
rxn03899_c0: rxn03899 | H2O + NAD + CH33NO → NADH + O2 + CH33N | cytosol | 1.14.13.- | - | -
rxn04026_c0: sulfopyruvate carboxy-lyase | H + 3-sulfopyruvate → CO2 + sulfoacetaldehyde | cytosol | 4.1.1.79 | mmp0411 or mmp1689 | -
rxn03020_c0: 5-Methyl-5,6,7,8-tetrahydromethanopterin:2-mercaptoethanesulfonate | 5-Methyl-H4MPT [cytosol] + CoM [cytosol] + 2 Na [cytosol] ⇌ Methyl_CoM [cytosol] + H4MPT [cytosol] + 2 Na [extracellular space] | several | 2.1.1.86 | mmp1560 and mmp1561 and mmp1562 and mmp1563 and mmp1564 and mmp1565 and mmp1566 and mmp1567 | -
rxn02431_c0: Formylmethanofuran:5,6,7,8-tetrahydromethanopterin | Methanofuran + 5-Formyl-H4MPT ⇌ H + H4MPT + Formylmethanofuran | cytosol | 2.3.1.101 | mmp1609 | -
rxn03127_c0: 2-(Methylthio)ethanesulfonate:N-(7-thioheptanoyl)-3-O- | Methyl_CoM + HTP ⇌ CoM-S-S-CoB + EX_Methane | cytosol | 2.8.4.1 | mmp1555 and mmp1559 and mmp1558 | -
rxn06299_c0: Hydrogen:(acceptor) oxidoreductase | H2 + Coenzyme_F420 ⇌ Reduced_coenzyme_F420 | cytosol | 1.12.98.1 | (mmp1382 and mmp1383 and mmp1384 and mmp1385) or (mmp0817 and mmp0818 and mmp0819 and mmp0820) | -
rxn03085_c0: 5,10-Methylenetetrahydromethanopterin:coenzyme-F420 oxidoreductase | Reduced_coenzyme_F420 + 5_10-Methylenetetrahydromethanopterin ⇌ 5-Methyl-H4MPT + Coenzyme_F420 | cytosol | 1.5.99.11 | mmp0058 | -
rxn03079_c0: 5,10-Methylenetetrahydromethanopterin:coenzyme-F420 oxidoreductase | H + Coenzyme_F420 + 5_10-Methylenetetrahydromethanopterin ⇌ Reduced_coenzyme_F420 + 5_10-Methenyltetrahydromethanopterin | cytosol | 1.5.99.9 | mmp0372 | -
rxn02480_c0: 5,10-Methenyltetrahydromethanopterin 10-hydrolase (decyclizing) | H2O + 5_10-Methenyltetrahydromethanopterin ⇌ H + 5-Formyl-H4MPT | cytosol | 3.5.4.27 | mmp1191 | -
rxn06696_c0: Hydrogen:5,10-methenyltetrahydromethanopterin oxidoreductase | H2 + 5_10-Methenyltetrahydromethanopterin ⇌ H + 5_10-Methylenetetrahydromethanopterin | cytosol | 1.12.98.2 | mmp0127 | -